One subsystem of Synechocystis sp. PCC 6803 (krotlkpt/syn6803), a genome-scale metabolic model of Synechocystis sp. PCC 6803: 3 reactions and 4 genes.
The model file names no subsystems; reactions are grouped by the subsystem or pathway that their identifiers have in BiGG, VMH, KEGG or MetaCyc, so a group may be only a fragment of its pathway.

1. L-cysteine sulfurtransferase, EC 2.8.1.7
   [Enzyme]-cysteine + L-Cysteine => [Enzyme]-S-sulfanylcysteine + L-Alanine  (cytosol)
   Genes: sll0704 or slr0077 or slr0387

2. Phosphomethylpyrimidine synthase, EC 4.1.99.17
   Aminoimidazole ribotide + S-Adenosyl-L-methionine <=> 4-Amino-2-methyl-5-phosphomethylpyrimidine + L-Methionine + 5'-Deoxyadenosine + Formate + CO + 2 H+  (cytosol)
   Genes: slr0118

3. 4-amino-5-hydroxymethyl-2-methylpyrimidine 5-phosphotransferase (ATP), EC 2.7.4.7
   ATP + 4-Amino-2-methyl-5-phosphomethylpyrimidine => ADP + 2-Methyl-4-amino-5-hydroxymethylpyrimidine diphosphate  (cytosol)

Genes: sll0704, slr0077, slr0387, slr0118

Subsystem: Thiamine metabolism